iAF692_trimmed (PhysiCelldFBA/PhysiCelldFBA), a genome-scale metabolic model of an organism or community that the file does not name: subsystems with one or two reactions
The model file names no subsystems; reactions are grouped by the subsystem or pathway that their identifiers have in BiGG, VMH, KEGG or MetaCyc, so a group may be only a fragment of its pathway.

Propanoate metabolism
- ATP + Coenzyme A + Propionate (n-C3:0) -> AMP + Propanoyl-CoA + Diphosphate in the cytosol. Acetyl-CoA synthase (propionate) (EC 6.2.1.17), encoded by Mbar_A2172.

Pyruvate Met
- Acetyl phosphate + H2O -> Acetate + H+ + Phosphate in the cytosol. Acylphosphatase (2) (EC 3.6.1.7), encoded by Mbar_A3282.

Membrane Lipid Metabolism
- 2 Acetyl-CoA -> Acetoacetyl-CoA + Coenzyme A in the cytosol. Acetyl-CoA C-acetyltransferase (EC 2.3.1.9), encoded by Mbar_A0550.

Carbohydrate Metabolism
- (S)-2-Acetolactate + H+ -> R Acetoin + CO2 in the cytosol. Acetolactate decarboxylase (EC 4.1.1.5), encoded by Mbar_A2916 or Mbar_A2915.

Secondary transporters
- Calcium [cytosol] + Sodium [extracellular space] <-> Calcium [extracellular space] + Sodium [cytosol]. CAt6, encoded by Mbar_A2253 or Mbar_A2093.

Nucleotides
- DAMP + DATP <-> 2 DADP in the cytosol. Adenylate kinase (d form), encoded by Mbar_A0086.

Porphyrin and chlorophyll metabolism
- ATP + Cob(I)yrinate a,c diamide + H+ -> Adenosyl cobyrinate diamide + Inorganic triphosphate in the cytosol. Cob(I)yrinic acid a,c-diamide adenosyltransferase (EC 2.5.1.17), encoded by Mbar_A1365.

Pyrimidine metabolism
- DCMP + H2O + H+ <-> DUMP + Ammonium in the cytosol. DCMP deaminase (EC 3.5.4.12), encoded by Mbar_A0853.
- H2O + UTP -> H+ + Phosphate + UDP in the cytosol. Nucleoside-triphosphatase (UTP) (EC 3.6.1.39, 3.6.1.5, 3.1.3.2, 3.6.1.15), encoded by Mbar_A0278.

Riboflavin metabolism
- 2 5 Diamino 6 hydroxy 4 5 phosphoribosylamino pyrimidine + H+ + Nicotinamide adenine dinucleotide phosphate - reduced -> 2 5 diamino 6 ribitylamino 4 3H pyrimidinone 5 phosphate + Nicotinamide adenine dinucleotide phosphate in the cytosol. 2 5 diamino 6 ribosylamino 4 3H  pyrimidinone 5  phosphate reductase  nadph, encoded by Mbar_A0752 and Mbar_A0489.
- 2 5 diamino 6 ribitylamino 4 3H pyrimidinone 5 phosphate + H2O + H+ -> 5-Amino-6-(5'-phosphoribitylamino)uracil + Ammonium in the cytosol. 2 5 diamino 6 ribitylamino 4 3H  pyrimidinone 5  phosphate deaminase, encoded by Mbar_A0752 and Mbar_A0489.

Methane metabolism
- Formate + Nicotinamide adenine dinucleotide -> CO2 + Nicotinamide adenine dinucleotide - reduced in the cytosol. Formate dehydrogenase (EC 1.2.1.2), encoded by Mbar_A1562 and Mbar_A1561.

Cholesterol metabolism
- Farnesyl diphosphate + Isopentenyl diphosphate -> Geranylgeranyl diphosphate + Diphosphate in the cytosol. Farnesyltranstransferase (EC 2.5.1.29), encoded by Mbar_A0394 or Mbar_A2346 or Mbar_A1074 or Mbar_A0263.
- Acetoacetyl-CoA + Acetyl-CoA + H2O -> Coenzyme A + H+ + Hydroxymethylglutaryl CoA in the cytosol. Hydroxymethylglutaryl CoA synthase (EC 2.3.3.10), encoded by Mbar_A0551.

Anaplerotic Reactions
- L-Malate + Nicotinamide adenine dinucleotide <-> CO2 + Nicotinamide adenine dinucleotide - reduced + Pyruvate in the cytosol. Malic enzyme (NAD) (EC 1.1.1.38, 1.1.1.39), encoded by Mbar_A3045.
- H2O + Diphosphate -> H+ + 2 Phosphate in the cytosol. Inorganic diphosphatase (EC 3.6.1.1), encoded by Mbar_A1481 or Mbar_A3712.

Inositol phosphate metabolism
- D-Glucose 6-phosphate -> 1D-myo-Inositol 1-phosphate in the cytosol. Myo Inositol 1 phosphate synthase (EC 5.5.1.4), encoded by Mbar_A1040.

NAD Metabolism
- ATP + Deamino-NAD+ + L-Glutamine + H2O -> AMP + L-Glutamate + H+ + Nicotinamide adenine dinucleotide + Diphosphate in the cytosol. Nicotinate-mononucleotide adenylyltransferase (EC 6.3.5.1), encoded by Mbar_A0269 or Mbar_A2320.

Nicotinate and nicotinamide metabolism
- H+ + Nicotinate + 5-Phospho-alpha-D-ribose 1-diphosphate <-> Nicotinate D-ribonucleotide + Diphosphate in the cytosol. NAPRTase (rev) (EC 2.4.2.11), encoded by Mbar_A3022.

Purine metabolism
- ATP + IDP <-> ADP + ITP in the cytosol. Nucleoside diphosphate kinase  ATPIDP (EC 2.7.4.6), encoded by Mbar_A3385.

Amino Acid Metabolism
- N2-Acetyl-L-ornithine + L-Glutamate <-> N-Acetyl-L-glutamate + Ornithine in the cytosol. Ornithine transacetylase (EC 2.3.1.35), encoded by Mbar_A2003.

Butanoate metabolism
- CO2 + H2O <-> H+ + Bicarbonate in the cytosol. HCO3 equilibration reaction (EC 4.2.1.1), encoded by Mbar_A3020.

nucleoside and nucleotide degradation (archaea)
- D-Ribose 1,5-bisphosphate -> D-Ribulose 1,5-bisphosphate in the cytosol. RBPI (EC 5.3.1.29), encoded by Mbar_A2100.

Photorespiration/Glyoxylate Degredation
- H+ + Oxalate -> CO2 + Formate in the cytosol. Oxalate decarboxylase (EC 4.1.1.2), no gene assigned.

TCA cycle
- ATP + Bicarbonate + Pyruvate -> ADP + H+ + Oxaloacetate + Phosphate in the cytosol. Pyruvate carboxylase (EC 6.4.1.1), encoded by Mbar_A1587 and Mbar_A1586.